blankName (saracardoso/Metabolic_Models): Fatty acid oxidation (part 2 of 3)
Organism: Homo sapiens
455 reactions and 65 genes.

162. Fatty Acid Beta Oxidation (C16->C16Oh), Mitochondrial
   FAD + H2O + palmitoyl-CoA → FADH2 + 3-Hydroxyhexadecanoyl Coenzyme A  (mitochondria)
   Genes: ACADVL and HADHA
   Evidence: PMID 9510849, 10657369

163. Transport of 3-Hydroxyhexadecanoylcoa from Mitochondria into the Cytosol
   3-Hydroxyhexadecanoyl Coenzyme A [mitochondria] ⇌ 3-Hydroxyhexadecanoyl Coenzyme A [cytosol]
   Genes: DBI
   Evidence: PMID 20511713, 11859412, 16908521, 8001684

164. Fatty Acid Beta Oxidation (C18->C18Oh), Mitochondrial
   FAD + H2O + stearoyl-CoA → FADH2 + (S)-3-Hydroxyoctadecanoyl Coenzyme A  (mitochondria)
   Genes: ACADVL and HADHA
   Evidence: PMID 11751554

165. Transport of (S)-3-Hydroxyoctadecanoyl Coenzyme A from Mitochondria into the Cytosol
   (S)-3-Hydroxyoctadecanoyl Coenzyme A [mitochondria] ⇌ (S)-3-Hydroxyoctadecanoyl Coenzyme A [cytosol]
   Genes: DBI
   Evidence: PMID 20511713, 11859412, 16908521, 8001684

166. Beta Oxidation of Fatty Acid, EC 4.2.1.74
   CoA + dihomo-gamma-linolenoyl-CoA + FAD + H2O + NAD+ → acetyl-CoA + FADH2 + gamma-linolenoyl-CoA + H+ + NADH  (mitochondria)
   Genes: ACADM or ACADS

167. Beta Oxidation of Fatty Acid, EC 4.2.1.74
   5 CoA + gamma-linolenoyl-CoA + 5 H2O + 5 NAD+ + 2 O2 → 5 acetyl-CoA + 5 H+ + 2 H2O2 + 5 NADH + octanoyl-CoA  (mitochondria)
   Genes: ACADM or ACADS

168. Fatty Acid Beta Oxidation (C18:3->C16:3), Mitochondrial
   CoA + FAD + gamma-linolenoyl-CoA + H2O + NAD+ → acetyl-CoA + FADH2 + H+ + NADH + 4,7,10-Hexadecatrienoyl Coenzyme A  (mitochondria)
   Genes: ACADVL and HADHA and HADHB
   Evidence: PMID 20195903, 20490924, 17143551

169. Fatty Acid Beta Oxidation (C16:3->C16:4), Mitochondrial
   FAD + 4,7,10-Hexadecatrienoyl Coenzyme A → FADH2 + 2,4,7,10-Hexadecatetraenoyl Coenzyme A  (mitochondria)
   Genes: ACADVL
   Evidence: PMID 17374501

170. Fatty Acid Beta Oxidation (C16:4->C16:3), Mitochondrial
   H+ + NADPH + 2,4,7,10-Hexadecatetraenoyl Coenzyme A → NADP+ + 3,7,10-Hexadecatrienoyl Coenzyme A  (mitochondria)
   Genes: DECR1
   Evidence: PMID 7818482

171. Isomerization (C16:3), Mitochondrial
   3,7,10-Hexadecatrienoyl Coenzyme A → 2,7,10-Hexadecatrienoyl Coenzyme A  (mitochondria)
   Genes: ECI1
   Evidence: PMID 15351645

172. Fatty Acid Beta Oxidation (C16:3->C14:2), Mitochondrial
   CoA + H2O + NAD+ + 2,7,10-Hexadecatrienoyl Coenzyme A → acetyl-CoA + H+ + NADH + 5,8-Tetradecadienoyl Coenzyme A  (mitochondria)
   Genes: HADHA and HADHB
   Evidence: PMID 20195903, 20490924, 17143551

173. Fatty Acid Beta Oxidation (C14:2->C12:2), Mitochondrial
   CoA + FAD + H2O + NAD+ + 5,8-Tetradecadienoyl Coenzyme A → acetyl-CoA + FADH2 + H+ + NADH + 3,6-Dodecadienoyl Coenzyme A  (mitochondria)
   Genes: ACADVL and HADHA and HADHB
   Evidence: PMID 20195903, 20490924, 17143551

174. Isomerization (C12:2), Mitochondrial
   3,6-Dodecadienoyl Coenzyme A → 2,6-Dodecadienoyl Coenzyme A  (mitochondria)
   Genes: ECI1
   Evidence: PMID 15351645

175. Fatty Acid Beta Oxidation (C12:2->C10:1), Mitochondrial
   CoA + H2O + NAD+ + 2,6-Dodecadienoyl Coenzyme A → 4-cis-decenoyl-CoA + acetyl-CoA + H+ + NADH  (mitochondria)
   Genes: ECHS1 and HADH and ACAA2
   Evidence: PMID 20195903, 20490924, 17143551

176. Acyl Coenzyme A Oxidase, EC 1.3.3.6
   4-cis-decenoyl-CoA + O2 → 2-trans-4-cis-decadienoyl-CoA + H2O2  (mitochondria)
   Genes: ACOX1
   Evidence: PMID 11356164, 7775433

177. Reduction (C10:2->C10:1), Mitochondrial
   2-trans-4-cis-decadienoyl-CoA + H+ + NADPH → NADP+ + trans-3-decenoyl-CoA  (mitochondria)
   Genes: DECR1
   Evidence: PMID 7818482

178. Beta Oxidation Fatty Acid, EC 4.2.1.74
   (8Z,11Z,14Z,17Z)-eicosatetraenoyl-CoA + CoA + FAD + H2O + NAD+ → (6Z,9Z,12Z,15Z)-octadecatetraenoyl-CoA + acetyl-CoA + FADH2 + H+ + NADH  (mitochondria)
   Genes: ACADM or ACADS

179. Beta Oxidation of Fatty Acid, EC 4.2.1.74
   (6Z,9Z,12Z,15Z)-octadecatetraenoyl-CoA + 5 CoA + FAD + 5 H2O + 5 NAD+ → 5 acetyl-CoA + FADH2 + 5 H+ + 5 NADH + octanoyl-CoA  (mitochondria)
   Genes: ACADM or ACADS

180. Fatty Acid Beta Oxidation (C18:4->C16:4), Mitochondrial
   (6Z,9Z,12Z,15Z)-octadecatetraenoyl-CoA + CoA + FAD + H2O + NAD+ → acetyl-CoA + FADH2 + H+ + NADH + 4,7,10,13-Hexadecatetraenoyl Coenzyme A  (mitochondria)
   Genes: ACADVL and HADHA and HADHB
   Evidence: PMID 20195903, 20490924, 17143551

181. Fatty Acid Beta Oxidation (C16:4->C16:5), Mitochondrial
   FAD + 4,7,10,13-Hexadecatetraenoyl Coenzyme A → FADH2 + 2,4,7,10,13-Hexadecapentaenoyl Coenzyme A  (mitochondria)
   Genes: ACADVL
   Evidence: PMID 17374501

182. Fatty Acid Beta Oxidation (C16:5->C16:4), Mitochondrial
   H+ + NADPH + 2,4,7,10,13-Hexadecapentaenoyl Coenzyme A → NADP+ + 3,7,10,13-Hexadecatetraenoyl Coenzyme A  (mitochondria)
   Genes: DECR1
   Evidence: PMID 7818482

183. Isomerization (C16:4), Mitochondrial
   3,7,10,13-Hexadecatetraenoyl Coenzyme A → 2,7,10,13-Hexadecatetraenoyl Coenzyme A  (mitochondria)
   Genes: ECI1
   Evidence: PMID 15351645

184. Fatty Acid Beta Oxidation (C16:4->C14:3), Mitochondrial
   CoA + H2O + NAD+ + 2,7,10,13-Hexadecatetraenoyl Coenzyme A → acetyl-CoA + H+ + NADH + 5,8,11-Tetradecatrienoyl Coenzyme A  (mitochondria)
   Genes: HADHA and HADHB
   Evidence: PMID 20195903, 20490924, 17143551

185. Beta Oxidation of Long Chain Fatty Acid, EC 4.2.1.74
   (7Z,10Z,13Z,16Z)-docosatetraenoyl-CoA + CoA + FAD + H2O + NAD+ → acetyl-CoA + arachidonyl-CoA + FADH2 + H+ + NADH  (mitochondria)
   Genes: ACADM or ACADS

186. Beta Oxidation of Long Chain Fatty Acid, EC 1.3.99.3
   arachidonyl-CoA + 9 CoA + 5 FAD + 9 H2O + 9 NAD+ → 10 acetyl-CoA + 5 FADH2 + 9 H+ + 9 NADH  (mitochondria)
   Genes: ACADM or ACADS
   Evidence: PMID 2565344, 3035565

187. Beta Oxidation of Long Chain Fatty Acid, EC 4.2.1.74
   (4Z,7Z,10Z,13Z,16Z)-docosapentaenoyl-CoA + CoA + H2O + NAD+ + O2 → (5Z,8Z,11Z,14Z,17Z)-eicosapentaenoyl-CoA + acetyl-CoA + H+ + H2O2 + NADH  (mitochondria)
   Genes: ACADM or ACADS

188. Beta Oxidation of Fatty Acid, EC 4.2.1.74
   (5Z,8Z,11Z,14Z,17Z)-eicosapentaenoyl-CoA + CoA + H2O + NAD+ → (6Z,9Z,12Z,15Z)-octadecatetraenoyl-CoA + acetyl-CoA + H+ + NADH  (mitochondria)
   Genes: ACADM or ACADS

189. Beta Oxidation of Long Chain Fatty Acid, EC 4.2.1.74
   (4Z,7Z,10Z,13Z,16Z,19Z)-docosahexaenoyl-CoA + CoA + H2O + NAD+ → (5Z,8Z,11Z,14Z,17Z)-eicosapentaenoyl-CoA + acetyl-CoA + H+ + NADH  (mitochondria)
   Genes: ACADM or ACADS
   Evidence: PMID 2565344, 3035565

190. Beta Oxidation of Long Chain Fatty Acid, EC 4.2.1.74
   (15Z)-tetracosenoyl-CoA + 3 CoA + 3 H2O + 3 NAD+ + 3 O2 → 3 acetyl-CoA + 3 H+ + 3 H2O2 + 3 NADH + oleoyl-CoA  (peroxisome)
   Genes: (ACAA1 and HSD17B4 and ACOX1) or (ACAA1 and EHHADH and ACOX1)

191. Acetyl Coenzyme A C-Acyltransferase, EC 2.3.1.16
   3-oxo-all-cis-6,9,12,15,18-tetracosapentaenoyl-CoA + CoA + 2 H+ ⇌ acetyl-CoA + (7Z,10Z,13Z,16Z)-docosatetraenoyl-CoA  (peroxisome)
   Genes: ACAA1
   Evidence: PMID 11734209

192. Beta Oxidation of Long Chain Fatty Acid, EC 4.2.1.74
   CoA + H2O + NAD+ + O2 + (7Z,10Z,13Z,16Z)-docosatetraenoyl-CoA → acetyl-CoA + arachidonyl-CoA + H+ + H2O2 + NADH  (peroxisome)
   Genes: (ACAA1 and HSD17B4 and ACOX1) or (ACAA1 and EHHADH and ACOX1)

193. Palmitoyl Coenzyme A:L-Carnitine O-Palmitoyltransferase, EC 2.3.1.21
   arachidonyl-CoA + L-carnitine → CoA + arachidonyl-carnitine  (peroxisome)
   Genes: CPT1A and CPT2
   Evidence: PMID 1735445, 1988962, 2355017, 6361812, 7892212

194. Beta Oxidation of Long Chain Fatty Acid, EC 4.2.1.74
   (9Z,12Z,15Z,18Z)-tetracosatetraenoyl-CoA + CoA + H2O + NAD+ + O2 → acetyl-CoA + H+ + H2O2 + NADH + (7Z,10Z,13Z,16Z)-docosatetraenoyl-CoA  (peroxisome)
   Genes: (ACAA1 and HSD17B4 and ACOX1) or (ACAA1 and EHHADH and ACOX1)

195. Beta Oxidation of Long Chain Fatty Acid, EC 4.2.1.74
   (9Z,12Z,15Z,18Z,21Z)-tetracosapentaenoyl-CoA + CoA + H2O + NAD+ + O2 → acetyl-CoA + H+ + H2O2 + NADH + (7Z,10Z,13Z,16Z,19Z)-docosapentaenoyl-CoA  (peroxisome)
   Genes: (ACAA1 and HSD17B4 and ACOX1) or (ACAA1 and EHHADH and ACOX1)

196. Beta Oxidation of Long Chain Fatty Acid, EC 4.2.1.74
   (6Z,9Z,12Z,15Z,18Z)-tetracosapentaenoyl-CoA + CoA + H2O + NAD+ + O2 → (4Z,7Z,10Z,13Z,16Z)-docosapentaenoyl-CoA + acetyl-CoA + H+ + H2O2 + NADH  (peroxisome)
   Genes: (ACAA1 and HSD17B4 and ACOX1) or (ACAA1 and EHHADH and ACOX1)

197. Beta Oxidation of Long Chain Fatty Acid, EC 4.2.1.74
   (4Z,7Z,10Z,13Z,16Z)-docosapentaenoyl-CoA + CoA + H2O + NAD+ + O2 → acetyl-CoA + H+ + H2O2 + NADH + (5Z,8Z,11Z,14Z,17Z)-eicosapentaenoyl-CoA  (peroxisome)
   Genes: (ACAA1 and HSD17B4 and ACOX1) or (ACAA1 and EHHADH and ACOX1)

198. Beta Oxidation of Long Chain Fatty Acid, EC 4.2.1.74
   CoA + H2O + NAD+ + (5Z,8Z,11Z,14Z,17Z)-eicosapentaenoyl-CoA → acetyl-CoA + H+ + NADH + (6Z,9Z,12Z,15Z)-octadecatetraenoyl-CoA  (peroxisome)
   Genes: (ACAA1 and EHHADH and ACOX1) or (ACAA1 and HSD17B4 and ACOX1)

199. Beta Oxidation of Long Chain Fatty Acid, EC 4.2.1.74
   5 CoA + 5 H2O + 5 NAD+ + O2 + (6Z,9Z,12Z,15Z)-octadecatetraenoyl-CoA → 5 acetyl-CoA + 5 H+ + H2O2 + 5 NADH + octanoyl-CoA  (peroxisome)
   Genes: (ACAA1 and HSD17B4 and ACOX1) or (ACAA1 and EHHADH and ACOX1)

200. Fatty Acid Beta Oxidation (C8->C6), Peroxisomal
   CoA + H2O + NAD+ + O2 + octanoyl-CoA → acetyl-CoA + H+ + H2O2 + hexanoyl-CoA + NADH  (peroxisome)
   Genes: ACAA1 and EHHADH and HSD17B4 and ACOX1
   Evidence: PMID 11411544

201. Fatty Acid Beta Oxidation (C6->C4), Peroxisomal
   CoA + H2O + hexanoyl-CoA + NAD+ + O2 → acetyl-CoA + butyryl-CoA + H+ + H2O2 + NADH  (peroxisome)
   Genes: ACAA1 and EHHADH and HSD17B4 and ACOX1
   Evidence: PMID 11356164

202. Acylcoa Hydrolase, Peroxisome
   H2O + hexanoyl-CoA → CoA + H+ + Hexanoate (N-C6:0)  (peroxisome) Closed in the default model.

203. Fatty Acid Beta Oxidation (C18:4->C16:4), Peroxisomal
   CoA + H2O + NAD+ + O2 + (6Z,9Z,12Z,15Z)-octadecatetraenoyl-CoA → acetyl-CoA + H+ + H2O2 + NADH + 4,7,10,13-Hexadecatetraenoyl Coenzyme A  (peroxisome)
   Genes: ACAA1 and EHHADH and HSD17B4 and ACOX1
   Evidence: PMID 20558530

204. Fatty Acid Beta Oxidation (C16:4->C16:5), Peroxisomal
   O2 + 4,7,10,13-Hexadecatetraenoyl Coenzyme A → H2O2 + 2,4,7,10,13-Hexadecapentaenoyl Coenzyme A  (peroxisome)
   Genes: ACOX1
   Evidence: PMID 18536048, 17458872

205. Fatty Acid Beta Oxidation (C16:5->C16:4), Peroxisomal
   H+ + NADPH + 2,4,7,10,13-Hexadecapentaenoyl Coenzyme A → NADP+ + 3,7,10,13-Hexadecatetraenoyl Coenzyme A  (peroxisome)
   Genes: DECR2
   Evidence: PMID 11514237

206. Isomerization (C16:4), Peroxisomal
   3,7,10,13-Hexadecatetraenoyl Coenzyme A → 2,7,10,13-Hexadecatetraenoyl Coenzyme A  (peroxisome)
   Genes: EHHADH or ECI2
   Evidence: PMID 1495956, 2303409, 10419495, 3582650

207. Fatty Acid Beta Oxidation (C16:4->C14:3), Peroxisomal
   CoA + H2O + NAD+ + 2,7,10,13-Hexadecatetraenoyl Coenzyme A → acetyl-CoA + H+ + NADH + 5,8,11-Tetradecatrienoyl Coenzyme A  (peroxisome)
   Genes: ACAA1 and EHHADH and HSD17B4
   Evidence: PMID 7876265, 20558530

208. Fatty Acid Beta Oxidation (C14:3->C12:3), Peroxisomal
   CoA + H2O + NAD+ + O2 + 5,8,11-Tetradecatrienoyl Coenzyme A → acetyl-CoA + H+ + H2O2 + NADH + 3,6,9-Dodecatrienoyl Coenzyme A  (peroxisome)
   Genes: ACAA1 and EHHADH and HSD17B4 and ACOX1
   Evidence: PMID 20558530

209. Isomerization (C12:3), Peroxisomal
   3,6,9-Dodecatrienoyl Coenzyme A → 2,6,9-Dodecatrienoyl Coenzyme A  (peroxisome)
   Genes: EHHADH or ECI2
   Evidence: PMID 1495956, 2303409, 10419495, 3582650

210. Fatty Acid Beta Oxidation (C12:3->C10:2), Peroxisomal
   CoA + H2O + NAD+ + 2,6,9-Dodecatrienoyl Coenzyme A → acetyl-CoA + H+ + NADH + 4,7-Decadienoyl Coenzyme A  (peroxisome)
   Genes: ACAA1 and EHHADH and HSD17B4
   Evidence: PMID 20558530, 20064629

211. Fatty Acid Beta Oxidation (C10:2->C10:3), Peroxisomal
   O2 + 4,7-Decadienoyl Coenzyme A → H2O2 + 2,4,7-Decatrienoyl Coenzyme A  (peroxisome)
   Genes: ACOX1
   Evidence: PMID 18536048, 17458872

212. Fatty Acid Beta Oxidation (C10:3->C10:2), Peroxisomal
   H+ + NADPH + 2,4,7-Decatrienoyl Coenzyme A → NADP+ + 3,7-Decadienoyl Coenzyme A  (peroxisome)
   Genes: DECR2
   Evidence: PMID 11514237

213. Isomerization (C10:2), Peroxisomal
   3,7-Decadienoyl Coenzyme A → 2,7-Decadienoyl Coenzyme A  (peroxisome)
   Genes: EHHADH or ECI2
   Evidence: PMID 1495956, 2303409, 10419495, 3582650

214. Fatty Acid Beta Oxidation (C10:2->C8:1), Peroxisomal
   CoA + H2O + NAD+ + 2,7-Decadienoyl Coenzyme A → acetyl-CoA + H+ + NADH + 5-Octenoyl Coenzyme A  (peroxisome)
   Genes: ACAA1 and EHHADH and HSD17B4
   Evidence: PMID 20558530

215. Fatty Acid Beta Oxidation (C8:1->C6:1), Peroxisomal
   CoA + H2O + NAD+ + O2 + 5-Octenoyl Coenzyme A → acetyl-CoA + H+ + H2O2 + NADH + 3-Hexenoyl Coenzyme A  (peroxisome)
   Genes: ACAA1 and EHHADH and HSD17B4 and ACOX1
   Evidence: PMID 20558530

216. Isomerization (C6:1), Peroxisomal
   3-Hexenoyl Coenzyme A → (2E)-hexenoyl-CoA  (peroxisome)
   Genes: EHHADH or ECI2
   Evidence: PMID 1495956, 2303409, 10419495, 3582650

217. Fatty Acid Beta Oxidation (C6:1->C4:0), Peroxisomal
   (2E)-hexenoyl-CoA + CoA + H2O + NAD+ → acetyl-CoA + butyryl-CoA + H+ + NADH  (peroxisome)
   Genes: ACAA1 and EHHADH and HSD17B4
   Evidence: PMID 20064629

218. Fatty Acid Beta Oxidation (C22:5->C22:6), Peroxisomal
   (4Z,7Z,10Z,13Z,16Z)-docosapentaenoyl-CoA + O2 → H2O2 + 2,4,7,10,13,16-Docosahexenoyl Coenzyme A  (peroxisome)
   Genes: ACOX1
   Evidence: PMID 18536048, 17458872

219. Fatty Acid Beta Oxidation (C22:6->C22:5), Peroxisomal
   H+ + NADPH + 2,4,7,10,13,16-Docosahexenoyl Coenzyme A → NADP+ + 3,7,10,13,16-Docosapentenoyl Coenzyme A  (peroxisome)
   Genes: DECR2
   Evidence: PMID 11514237

220. Isomerization (C22:5), Peroxisomal
   3,7,10,13,16-Docosapentenoyl Coenzyme A → 2,7,10,13,16-Docosapentenoyl Coenzyme A  (peroxisome)
   Genes: EHHADH or ECI2
   Evidence: PMID 1495956, 2303409, 10419495, 3582650

221. Fatty Acid Beta Oxidation (C22:5->C20:4), Peroxisomal
   CoA + H2O + NAD+ + 2,7,10,13,16-Docosapentenoyl Coenzyme A → acetyl-CoA + H+ + NADH + 5,8,11,14-Eicosatetraenoyl Coenzyme A  (peroxisome)
   Genes: ACAA1 and EHHADH and HSD17B4
   Evidence: PMID 20064629

222. Fatty Acid Beta Oxidation (C20:4->C20:5), Peroxisomal
   O2 + 5,8,11,14-Eicosatetraenoyl Coenzyme A → H2O2 + 2,5,8,11,14-Eicosapentaenoyl Coenzyme A  (peroxisome)
   Genes: ACOX1
   Evidence: PMID 18536048, 17458872

223. Fatty Acid Beta Oxidation (C20:5->C18:4), Peroxisomal
   CoA + H2O + NAD+ + 2,5,8,11,14-Eicosapentaenoyl Coenzyme A → acetyl-CoA + H+ + NADH + 3,6,9,12-Octadecatetraenoyl Coenzyme A  (peroxisome)
   Genes: ACAA1 and EHHADH and HSD17B4
   Evidence: PMID 20064629

224. Isomerization (C18:4), Peroxisomal
   3,6,9,12-Octadecatetraenoyl Coenzyme A → 2,6,9,12-Octadecatetraenoyl Coenzyme A  (peroxisome)
   Genes: EHHADH or ECI2
   Evidence: PMID 1495956, 2303409, 10419495, 3582650

225. Fatty Acid Beta Oxidation (C18:4->C16:3), Peroxisomal
   CoA + H2O + NAD+ + 2,6,9,12-Octadecatetraenoyl Coenzyme A → acetyl-CoA + H+ + NADH + 4,7,10-Hexadecatrienoyl Coenzyme A  (peroxisome)
   Genes: ACAA1 and EHHADH and HSD17B4
   Evidence: PMID 20064629

226. Fatty Acid Beta Oxidation (C16:3->C16:4), Peroxisomal
   O2 + 4,7,10-Hexadecatrienoyl Coenzyme A → H2O2 + 2,4,7,10-Hexadecatetraenoyl Coenzyme A  (peroxisome)
   Genes: ACOX1
   Evidence: PMID 18536048, 17458872

227. Fatty Acid Beta Oxidation (C16:4->C16:3), Peroxisomal
   H+ + NADPH + 2,4,7,10-Hexadecatetraenoyl Coenzyme A → NADP+ + 3,7,10-Hexadecatrienoyl Coenzyme A  (peroxisome)
   Genes: DECR2
   Evidence: PMID 11514237

228. Isomerization (C16:3), Peroxisomal
   3,7,10-Hexadecatrienoyl Coenzyme A → 2,7,10-Hexadecatrienoyl Coenzyme A  (peroxisome)
   Genes: EHHADH or ECI2
   Evidence: PMID 1495956, 2303409, 10419495, 3582650

229. Fatty Acid Beta Oxidation (C16:3->C14:2), Peroxisomal
   CoA + H2O + NAD+ + 2,7,10-Hexadecatrienoyl Coenzyme A → acetyl-CoA + H+ + NADH + 5,8-Tetradecadienoyl Coenzyme A  (peroxisome)
   Genes: ACAA1 and EHHADH and HSD17B4
   Evidence: PMID 20558530

230. Fatty Acid Beta Oxidation (C14:2->C12:2), Peroxisomal
   CoA + H2O + NAD+ + O2 + 5,8-Tetradecadienoyl Coenzyme A → acetyl-CoA + H+ + H2O2 + NADH + 3,6-Dodecadienoyl Coenzyme A  (peroxisome)
   Genes: ACAA1 and EHHADH and HSD17B4 and ACOX1
   Evidence: PMID 20558530

231. Isomerization (C12:2), Peroxisomal
   3,6-Dodecadienoyl Coenzyme A → 2,6-Dodecadienoyl Coenzyme A  (peroxisome)
   Genes: EHHADH or ECI2
   Evidence: PMID 1495956, 2303409, 10419495, 3582650

232. Fatty Acid Beta Oxidation (C12:2->C10:1), Peroxisomal
   CoA + H2O + NAD+ + 2,6-Dodecadienoyl Coenzyme A → 4-cis-decenoyl-CoA + acetyl-CoA + H+ + NADH  (peroxisome)
   Genes: ACAA1 and EHHADH and HSD17B4
   Evidence: PMID 20558530

233. RE1519X, EC 1.3.99.13
   4-cis-decenoyl-CoA + FAD → 2-trans-4-cis-decadienoyl-CoA + FADH2  (peroxisome)
   Genes: ACOX3 or ACOX1
   Evidence: PMID 10407780, 11356167, 8973539

234. Fatty Acid Beta Oxidation (C10:2->C10:1), Peroxisomal
   2-trans-4-cis-decadienoyl-CoA + H+ + NADPH → NADP+ + trans-3-decenoyl-CoA  (peroxisome)
   Genes: DECR2
   Evidence: PMID 11514237

235. Fatty Acid Beta Oxidation (C10:1->C10:2), Peroxisomal
   4-cis-decenoyl-CoA + O2 → 2-trans-4-cis-decadienoyl-CoA + H2O2  (peroxisome)
   Genes: ACOX1
   Evidence: PMID 18536048, 17458872

236. Beta Oxidation of Long Chain Fatty Acid, EC 4.2.1.74
   (6Z,9Z,12Z,15Z,18Z,21Z)-tetracosahexaenoyl-CoA + CoA + H2O + NAD+ + O2 → (4Z,7Z,10Z,13Z,16Z,19Z)-docosahexaenoyl-CoA + acetyl-CoA + H+ + H2O2 + NADH  (peroxisome)
   Genes: (ACAA1 and HSD17B4 and ACOX1) or (ACAA1 and EHHADH and ACOX1)

237. Beta Oxidation of Long Chain Fatty Acid, EC 4.2.1.74
   (4Z,7Z,10Z,13Z,16Z,19Z)-docosahexaenoyl-CoA + CoA + H2O + NAD+ → acetyl-CoA + H+ + NADH + (5Z,8Z,11Z,14Z,17Z)-eicosapentaenoyl-CoA  (peroxisome)
   Genes: (ACAA1 and HSD17B4 and ACOX1) or (ACAA1 and EHHADH and ACOX1)

238. Beta Oxidation of Long Chain Fatty Acid, EC 4.2.1.74
   CoA + H2O + hexacosanoyl-CoA + NAD+ + O2 → acetyl-CoA + H+ + H2O2 + NADH + tetracosanoyl-CoA  (peroxisome)
   Genes: (ACAA1 and HSD17B4 and ACOX1) or (ACAA1 and EHHADH and ACOX1)

239. Beta Oxidation of Long Chain Fatty Acid, EC 4.2.1.74
   2 CoA + 2 H2O + 2 NAD+ + 2 O2 + tetracosanoyl-CoA → 2 acetyl-CoA + eicosanoyl-CoA + 2 H+ + 2 H2O2 + 2 NADH  (peroxisome)
   Genes: (ACAA1 and HSD17B4 and ACOX1) or (ACAA1 and EHHADH and ACOX1)

240. Beta Oxidation of Long Chain Fatty Acid, EC 4.2.1.74
   CoA + eicosanoyl-CoA + H2O + NAD+ + O2 → acetyl-CoA + H+ + H2O2 + NADH + stearoyl-CoA  (peroxisome)
   Genes: (ACAA1 and HSD17B4 and ACOX1) or (ACAA1 and EHHADH and ACOX1)

241. Beta Oxidation of Long Chain Fatty Acid, EC 2.3.1.16
   CoA + H2O + NAD+ + O2 + stearoyl-CoA → acetyl-CoA + H+ + H2O2 + NADH + palmitoyl-CoA  (peroxisome)
   Genes: (ACAA1 and HSD17B4 and ACOX1) or (ACAA1 and EHHADH and ACOX1)

242. Beta Oxidation of Long Chain Fatty Acid, EC 4.2.1.74
   4 CoA + 4 H2O + 4 NAD+ + 4 O2 + palmitoyl-CoA → 4 acetyl-CoA + 4 H+ + 4 H2O2 + 4 NADH + octanoyl-CoA  (peroxisome)
   Genes: (ACAA1 and HSD17B4 and ACOX1) or (ACAA1 and EHHADH and ACOX1)

243. Palmitoyl Coenzyme A:L-Carnitine O-Palmitoyltransferase, EC 2.3.1.21
   L-carnitine + palmitoyl-CoA ⇌ CoA + L-palmitoylcarnitine  (peroxisome)
   Genes: CPT1A and CPT2
   Evidence: PMID 1735445, 1988962, 2355017, 6361812, 7892212

244. Fatty Acid Beta Oxidation (C16->C14), Peroxisomal
   CoA + H2O + NAD+ + O2 + palmitoyl-CoA → acetyl-CoA + H+ + H2O2 + myristoyl-CoA + NADH  (peroxisome)
   Genes: ACAA1 and EHHADH and HSD17B4 and ACOX1
   Evidence: PMID 11411544, 7876265

245. Fatty Acid Beta Oxidation (C14->C12), Peroxisomal
   CoA + H2O + myristoyl-CoA + NAD+ + O2 → acetyl-CoA + H+ + H2O2 + lauroyl-CoA + NADH  (peroxisome)
   Genes: ACAA1 and EHHADH and HSD17B4 and ACOX1
   Evidence: PMID 11411544

246. Fatty Acid Beta Oxidation (C12->C10), Peroxisomal
   CoA + H2O + lauroyl-CoA + NAD+ + O2 → acetyl-CoA + decanoyl-CoA + H+ + H2O2 + NADH  (peroxisome)
   Genes: ACAA1 and EHHADH and HSD17B4 and ACOX1
   Evidence: PMID 11411544

247. Fatty Acid Beta Oxidation (C10->C8), Peroxisomal
   CoA + decanoyl-CoA + H2O + NAD+ + O2 → acetyl-CoA + H+ + H2O2 + NADH + octanoyl-CoA  (peroxisome)
   Genes: ACAA1 and EHHADH and HSD17B4 and ACOX1
   Evidence: PMID 11411544

248. Fatty Acid Beta Oxidation (C24->C22), Peroxisomal
   CoA + H2O + NAD+ + O2 + tetracosanoyl-CoA → acetyl-CoA + docosanoyl-CoA + H+ + H2O2 + NADH  (peroxisome)
   Genes: ACAA1 and EHHADH and HSD17B4 and ACOX1
   Evidence: PMID 2117919

249. Fatty Acid Beta Oxidation (C22->C20), Peroxisomal
   CoA + docosanoyl-CoA + H2O + NAD+ + O2 → acetyl-CoA + eicosanoyl-CoA + H+ + H2O2 + NADH  (peroxisome)
   Genes: ACAA1 and EHHADH and HSD17B4 and ACOX1
   Evidence: PMID 11124748

250. Heptadecanoate Transport into the Mitochondria, EC 1.1.1.88
   heptadecanoylcarnitine [cytosol] ⇌ heptadecanoylcarnitine [mitochondria]
   Genes: SLC25A20
   Evidence: PMID 14598172

251. Lecithin-Cholesterol Acyltransferase, EC 2.3.1.43
   cholesterol + PC-LD pool → cholesterol-ester pool + 2-lysolecithin pool  (extracellular)
   Genes: LCAT
   Evidence: PMID 11435418, 11966470 Closed in the default model.

252. Transport into the Mitochondria (Carnitine), EC 4.4.1.5
   (6Z,9Z)-octadecadienoylcarnitine [cytosol] ⇌ (6Z,9Z)-octadecadienoylcarnitine [mitochondria]
   Genes: SLC25A20

253. Transport into the Mitochondria (Carnitine)
   linoleic-carnitine [cytosol] ⇌ linoleic-carnitine [mitochondria]
   Genes: SLC25A20

254. Transport into the Mitochondria (Carnitine)
   gamma-linolenoylcarnitine [cytosol] ⇌ gamma-linolenoylcarnitine [mitochondria]
   Genes: SLC25A20

255. Transport into the Cytosol from Peroxisome (Carnitine)
   O-propanoylcarnitine [peroxisome] → O-propanoylcarnitine [cytosol]
   Evidence: PMID 7654220

256. Transport into the Mitochondria from Cytosol (Carnitine)
   O-propanoylcarnitine [cytosol] ⇌ O-propanoylcarnitine [mitochondria]
   Genes: SLC25A20
   Evidence: PMID 7654220

257. Pentadecanoate Transport into the Mitochondria, EC 4.2.1.17
   pentadecanoylcarnitine [cytosol] ⇌ pentadecanoylcarnitine [mitochondria]
   Genes: SLC25A20
   Evidence: PMID 14598172

258. Transport into the Mitochondria (Carnitine), EC 2.4.99.7
   (6Z,9Z,12Z,15Z)-octadecatetraenoylcarnitine [cytosol] ⇌ (6Z,9Z,12Z,15Z)-octadecatetraenoylcarnitine [mitochondria]
   Genes: SLC25A20

259. Transport into the Mitochondria (Carnitine)
   (9Z,12Z,15Z,18Z,21Z)-tetracosapentaenoylcarnitine [cytosol] ⇌ (9Z,12Z,15Z,18Z,21Z)-tetracosapentaenoylcarnitine [mitochondria]
   Genes: SLC25A20

260. Transport into the Mitochondria (Carnitine), EC 3.6.1.15
   (6Z,9Z,12Z,15Z,18Z)-tetracosapentaenoylcarnitine [cytosol] ⇌ (6Z,9Z,12Z,15Z,18Z)-tetracosapentaenoylcarnitine [mitochondria]
   Genes: SLC25A20

261. Transport into the Mitochondria (Carnitine)
   (9Z,12Z,15Z,18Z)-tetracosatetraenoylcarnitine [cytosol] ⇌ (9Z,12Z,15Z,18Z)-tetracosatetraenoylcarnitine [mitochondria]
   Genes: SLC25A20

262. Transport into the Mitochondria (Carnitine), EC 1.11.1.7
   (5Z,8Z,11Z,14Z,17Z)-eicosapentaenoylcarnitine [cytosol] ⇌ (5Z,8Z,11Z,14Z,17Z)-eicosapentaenoylcarnitine [mitochondria]
   Genes: SLC25A20

263. Transport into the Mitochondria (Carnitine), EC 2.7.1.28
   tetradecenoylcarnitine(5) [cytosol] ⇌ tetradecenoylcarnitine(5) [mitochondria]
   Genes: SLC25A20

264. Palmitoyl Coenzyme A:L-Carnitine O-Palmitoyltransferase, EC 2.3.1.21
   L-carnitine + linoleoyl-CoA → CoA + linoleic-carnitine  (peroxisome)
   Genes: CPT1A and CPT2
   Evidence: PMID 1735445, 1988962, 2355017, 6361812, 7892212

265. Long-Chain-Fatty-Acid---Coa Ligase, EC 6.2.1.3
   ATP + CoA + palmitolate → AMP + PPi + (2E)-hexadecenoyl-CoA  (endoplasmic reticulum)
   Genes: ACSL4 or ACSL3 or ACSBG2 or SLC27A2 or ACSL1 or ACSL6 or ACSL5
   Evidence: PMID 8584017

266. Long-Chain-Fatty-Acid---Coa Ligase, EC 6.2.1.3
   ATP + CoA + palmitolate → AMP + PPi + (2E)-hexadecenoyl-CoA  (cytosol)
   Genes: ACSL4 or ACSL3 or ACSBG2 or SLC27A2 or ACSL1 or ACSL6 or ACSL5
   Evidence: PMID 8584017 Closed in the default model.

267. Long-Chain-Fatty-Acid---Coa Ligase, EC 6.2.1.3
   ATP + CoA + 8 H+ + stearidonic acid → AMP + PPi + stearoyl-CoA  (endoplasmic reticulum)
   Genes: ACSL4 or ACSL3 or ACSBG2 or SLC27A2 or ACSL1 or ACSL6 or ACSL5
   Evidence: PMID 8584017

268. Long-Chain-Fatty-Acid---Coa Ligase, EC 6.2.1.3
   ATP + CoA + linolenate → AMP + gamma-linolenoyl-CoA + PPi  (endoplasmic reticulum)
   Genes: ACSL4 or ACSL3 or ACSBG2 or SLC27A2 or ACSL1 or ACSL6 or ACSL5
   Evidence: PMID 8584017 Closed in the default model.

269. Long-Chain-Acyl Coenzyme A Dehydrogenase, EC 2.3.1.86
   3-oxooleoyl-CoA + CoA → acetyl-CoA + palmitoleoyl-CoA  (mitochondria)
   Genes: (HADHB and ACAA2) or (ACAA1 and HADHB)

270. RE1516X, EC 1.3.99.13
   FAD + linoleoyl-CoA ⇌ FADH2 + trans,cis,cis-2,9,12-octadecatrienoyl-CoA  (peroxisome)
   Genes: ACOX3 or ACOX1
   Evidence: PMID 10407780, 11356167, 8973539

271. RE1517X, EC 1.3.99.13
   cis,cis-palmito-7,10-dienoyl-CoA + FAD ⇌ FADH2 + trans,cis,cis-2,7,10-hexadecatrienoyl-CoA  (peroxisome)
   Genes: ACOX3 or ACOX1
   Evidence: PMID 10407780, 11356167, 8973539

272. RE1518X, EC 1.3.99.13
   cis,cis-myristo-5,8-dienoyl-CoA + FAD ⇌ FADH2 + trans-2-cis,cis-5,8-tetradecatrienoyl-CoA  (peroxisome)
   Genes: ACOX3 or ACOX1
   Evidence: PMID 10407780, 11356167, 8973539

273. Long-Chain-Fatty-Acid- Coenzyme A Ligase, EC 6.2.1.3
   ATP + CoA + palmitolate → AMP + palmitoleoyl-CoA + PPi  (mitochondria)
   Genes: ACSL4 or ACSL3 or ACSL1 or ACSL6 or ACSL5
   Evidence: PMID 10479480, 9784915 Closed in the default model.

274. RE2913X, EC 1.3.99.3
   FAD + palmitoleoyl-CoA ⇌ FADH2 + trans,cis-hexadeca-2,9-dienoyl-CoA  (peroxisome)
   Genes: ACOX3 or ACOX1
   Evidence: PMID 1047780, 11135616, 8973539

275. RE2914X, EC 1.3.99.3
   (7Z)-tetradecenoyl-CoA + FAD ⇌ FADH2 + trans,cis-myristo-2,7-dienoyl-CoA  (peroxisome)
   Genes: ACOX3 or ACOX1
   Evidence: PMID 1047780, 11135616, 8973539

276. Acyl Coenzyme A Oxidase, EC 1.3.3.6
   cis,cis-myristo-5,8-dienoyl-CoA + O2 → H2O2 + trans-2-cis,cis-5,8-tetradecatrienoyl-CoA  (mitochondria)
   Genes: ACOX1
   Evidence: PMID 10407780, 7775433

277. Dodecenoyl Coenzyme A Isomerase, EC 5.3.3.8
   trans-2-cis,cis-5,8-tetradecatrienoyl-CoA ⇌ (3E,5Z,8Z)-Tetradecatrienoyl Coenzyme A  (mitochondria)
   Genes: EHHADH or ECI1 or ECI2
   Evidence: PMID 10407780, 7775433

278. RE3000M, EC 2.3.1.16
   (3E,5Z,8Z)-Tetradecatrienoyl Coenzyme A ⇌ Trans-2-Cis,Cis-4,8-Tetradecatrienoyl Coenzyme A  (mitochondria)
   Genes: ECH1
   Evidence: PMID 10407780, 7775433

279. 2,4-Dienoyl Coenzyme A Reductase (NADPH), EC 1.3.1.34
   H+ + NADPH + Trans-2-Cis,Cis-4,8-Tetradecatrienoyl Coenzyme A ⇌ NADP+ + Trans-3-Cis-8-Tetradecadienoyl Coenzyme A  (mitochondria)
   Genes: DECR1
   Evidence: PMID 10407780, 7775433

280. Dodecenoyl Coenzyme A Isomerase, EC 5.3.3.8
   Trans-2-Cis-8-Tetradecadienoyl Coenzyme A ⇌ Trans-3-Cis-8-Tetradecadienoyl Coenzyme A  (mitochondria)
   Genes: EHHADH or ECI1 or ECI2
   Evidence: PMID 10407780, 7775433

281. Enoyl Coenzyme A Hydratase, EC 4.2.1.17
   H2O + Trans-2-Cis-8-Tetradecadienoyl Coenzyme A ⇌ (3S)-3-Hydroxy-Cis-8-Tetradecenoyl Coenzyme A  (mitochondria)
   Genes: HADHA or EHHADH or ECHS1 or HADHB
   Evidence: PMID 10407780, 7775433

282. 3-Hydroxyacyl Coenzyme A Dehydrogenase, EC 1.1.1.35
   NAD+ + (3S)-3-Hydroxy-Cis-8-Tetradecenoyl Coenzyme A ⇌ H+ + NADH + 3-Oxo-Cis-8-Tetradecenoyl Coenzyme A  (mitochondria)
   Genes: HSD17B10 or EHHADH or HSD17B4 or HADH
   Evidence: PMID 10407780, 7775433

283. Phytanate- Coenzyme A Ligase, EC 6.2.1.24
   ATP + CoA + phytanic acid ⇌ AMP + PPi + 3(S)-Phytanoyl Coenzyme A  (peroxisome)
   Genes: SLC27A2
   Evidence: PMID 11356164

284. Phytanoyl Coenzyme A Dioxygenase, EC 1.14.11.18
   AKG + O2 + 3(S)-Phytanoyl Coenzyme A → CO2 + succinate + 3(S)-2-Hydroxyphytanoyl Coenzyme A  (peroxisome)
   Genes: PHYH
   Evidence: PMID 8954107

285. RE3072X, EC 1.2.1.3
   3(S)-2-Hydroxyphytanoyl Coenzyme A ⇌ 2(S)-pristanal + formyl-CoA  (peroxisome)
   Genes: HACL1
   Evidence: PMID 10468558

286. Long-Chain-Aldehyde Dehydrogenase, EC 1.2.1.48
   2(S)-pristanal + H2O + NAD+ ⇌ 2 H+ + NADH + pristanic acid  (peroxisome)
   Evidence: PMID 11356164, 9662422

287. Long-Chain-Fatty-Acid- Coenzyme A Ligase, EC 6.2.1.3
   ATP + CoA + pristanic acid ⇌ (2S)-pristanoyl-CoA + AMP + PPi  (peroxisome)
   Genes: ACSL4 or ACSL3 or SLC27A2 or ACSL1 or ACSL6 or ACSL5
   Evidence: PMID 11060359, 11356164

288. Fatty Acid Activation (C15), Peroxisomal
   ATP + CoA + pristanic acid → AMP + PPi + Pristanoyl Coenzyme A  (peroxisome)
   Genes: SLC27A2
   Evidence: PMID 11591435, 10198260

289. Peroxisomal Lumped Long Chain Fatty Acid Oxidation, EC 3.1.4.17
   3 CoA + 3 H2O + 3 NAD+ + 2 O2 + Pristanoyl Coenzyme A → acetyl-CoA + 5 H+ + 2 H2O2 + 3 NADH + 2 propanoyl-CoA + 4,8-Dimethylnonanoyl Coenzyme A  (peroxisome)
   Genes: ACAA1 and ACOX3 and EHHADH and HSD17B4
   Evidence: PMID 11591435, 12814641, 15599942, 1679347, 7487879, 8188243

290. Carnitine Dimethyl Nonanoyl Transferase, Revsible, Peroxisomal, EC 2.3.1.7
   L-carnitine + 4,8-Dimethylnonanoyl Coenzyme A ⇌ CoA + 4,8-dimethylnonanoylcarnitine  (peroxisome)
   Genes: CROT or CRAT
   Evidence: PMID 15464416, 7829107

291. Peroxisomal Acyl Coenzyme A Thioesterase
   H2O + Pristanoyl Coenzyme A → CoA + H+ + pristanic acid  (peroxisome)
   Genes: ACOT2
   Evidence: PMID 10944470

292. Fatty Acid Beta Oxidation (C15Br->C13Br), Peroxisomal
   CoA + H2O + NAD+ + O2 + Pristanoyl Coenzyme A → 4,8,12-trimethyltridecanoyl-CoA + H+ + H2O2 + NADH + propanoyl-CoA  (peroxisome)
   Genes: ACAA1 and ACOX3 and EHHADH and HSD17B4
   Evidence: PMID 11591435

293. Fatty Acid Beta Oxidation (C13Br->C11Br), Peroxisomal
   4,8,12-trimethyltridecanoyl-CoA + CoA + H2O + NAD+ + O2 → acetyl-CoA + H+ + H2O2 + NADH + 2,6,10-Trimethyl Undecanoyl Coenzyme A  (peroxisome)
   Genes: ACAA1 and ACOX3 and EHHADH and HSD17B4
   Evidence: PMID 11591435

294. Fatty Acid Beta Oxidation (C11Br->C9Br), Peroxisomal
   CoA + H2O + NAD+ + O2 + 2,6,10-Trimethyl Undecanoyl Coenzyme A → H+ + H2O2 + NADH + propanoyl-CoA + 4,8-Dimethylnonanoyl Coenzyme A  (peroxisome)
   Genes: ACAA1 and ACOX3 and EHHADH and HSD17B4
   Evidence: PMID 11591435

295. RE3110R, EC 3.3.2.9
   (6Z,9Z,12Z,15Z)-octadecatetraenoyl-CoA + H+ + malonyl-CoA → CO2 + CoA + 3-keto-eicosa-8,11,14,17-all-cis-tetraenoyl-CoA  (endoplasmic reticulum)
   Genes: ELOVL5 or ELOVL1 or ELOVL6 or ELOVL2
   Evidence: PMID 10970790

296. RE3112R, EC 3.1.3.59
   H+ + NADPH + 3-keto-eicosa-8,11,14,17-all-cis-tetraenoyl-CoA ⇌ NADP+ + 3(S)-hydroxy-all-cis-8,11,14,17-eicosatetraenoyl-CoA  (endoplasmic reticulum)
   Genes: ELOVL1
   Evidence: PMID 10970790

297. RE3113R
   3(S)-hydroxy-all-cis-8,11,14,17-eicosatetraenoyl-CoA ⇌ H2O + eicosa-(2E,8Z,11Z,14Z,17Z)-pentaenoyl-CoA  (endoplasmic reticulum)
   Genes: ELOVL1
   Evidence: PMID 10970790

298. RE3106R
   H+ + NADPH + eicosa-(2E,8Z,11Z,14Z,17Z)-pentaenoyl-CoA ⇌ (8Z,11Z,14Z,17Z)-eicosatetraenoyl-CoA + NADP+  (endoplasmic reticulum)
   Genes: ELOVL1
   Evidence: PMID 10970790

299. RE3170R
   (8Z,11Z,14Z,17Z)-eicosatetraenoyl-CoA + H+ + malonyl-CoA → CO2 + CoA + 3-oxo-docosa-10,13,16,19-all-cis-tetraenoyl-CoA  (endoplasmic reticulum)
   Genes: ELOVL5 or ELOVL1 or ELOVL6 or ELOVL2
   Evidence: PMID 10970790

300. RE3171R, EC 6.2.1.3
   H+ + NADPH + 3-oxo-docosa-10,13,16,19-all-cis-tetraenoyl-CoA ⇌ NADP+ + 3(S)-hydroxy-docosa-10,13,16,19-all-cis-tetraenoyl-CoA  (endoplasmic reticulum)
   Genes: ELOVL1
   Evidence: PMID 10970790

301. RE3172R
   3(S)-hydroxy-docosa-10,13,16,19-all-cis-tetraenoyl-CoA ⇌ H2O + trans,cis,cis,cis,cis-2,10,13,16,19-docosapentaenoyl-CoA  (endoplasmic reticulum)
   Genes: ELOVL1
   Evidence: PMID 10970790

302. RE3169R, EC 1.1.1.35
   H+ + NADPH + trans,cis,cis,cis,cis-2,10,13,16,19-docosapentaenoyl-CoA ⇌ 10,13,16,19-docosatetraenoyl-CoA + NADP+  (endoplasmic reticulum)
   Genes: ELOVL1
   Evidence: PMID 10970790

303. RE3174R
   10,13,16,19-docosatetraenoyl-CoA + H+ + malonyl-CoA → CO2 + CoA + 3-oxo-tetracosa-12,15,18,21-all-cis-tetraenoyl-CoA  (endoplasmic reticulum)
   Genes: ELOVL5 or ELOVL1 or ELOVL6 or ELOVL2
   Evidence: PMID 10970790

304. RE3175R
   H+ + NADPH + 3-oxo-tetracosa-12,15,18,21-all-cis-tetraenoyl-CoA ⇌ NADP+ + 3(S)-hydroxy-tetracosa-12,15,18,21-all-cis-tetraenoyl-CoA  (endoplasmic reticulum)
   Genes: ELOVL1
   Evidence: PMID 10970790

305. RE3176R
   3(S)-hydroxy-tetracosa-12,15,18,21-all-cis-tetraenoyl-CoA ⇌ H2O + trans,cis,cis,cis,cis-2,12,15,18,21-tetracosapentaenoyl-CoA  (endoplasmic reticulum)
   Genes: ELOVL1
   Evidence: PMID 10970790

306. RE3173R
   H+ + NADPH + trans,cis,cis,cis,cis-2,12,15,18,21-tetracosapentaenoyl-CoA ⇌ 12,15,18,21-tetracosatetraenoyl-CoA + NADP+  (endoplasmic reticulum)
   Genes: ELOVL1
   Evidence: PMID 10970790